Transport reactions in Homo sapiens (part 6 of 21)
Subsystem of blankName (saracardoso/Metabolic_Models), a genome-scale metabolic model of Homo sapiens. It holds 4034 reactions and 586 genes.

reaction | equation | compartment | EC | gene rule | PMID
MAR05560 | leucine [cytosol] + threonine [extracellular] <=> leucine [extracellular] + threonine [cytosol] | several | - | SLC7A5 | 14770309, 14770310
MAR05561 | homoserine [cytosol] + leucine [extracellular] <=> homoserine [extracellular] + leucine [cytosol] | several | - | SLC7A5 | 14770309, 14770310
MAR05441 | homoserine [cytosol] <=> homoserine [extracellular] | several | - | SLC43A1 | 12930836, 16288981, 911815, 10049700, 10574970, 11389679, 11557028, 11564694, 12824232, 14574404
MAR05510 | homoserine [cytosol] + serine [extracellular] <=> homoserine [extracellular] + serine [cytosol] | several | - | SLC7A5 | 14770309, 14770310
MAR05521 | homoserine [cytosol] + methionine [extracellular] <=> homoserine [extracellular] + methionine [cytosol] | several | - | SLC7A5 | 14770309, 14770310
MAR05531 | homoserine [cytosol] + tryptophan [extracellular] <=> homoserine [extracellular] + tryptophan [cytosol] | several | - | SLC7A5 or ABCA1 | 14770309, 14770310
MAR05540 | homoserine [cytosol] + phenylalanine [extracellular] <=> homoserine [extracellular] + phenylalanine [cytosol] | several | - | SLC7A5 or ABCA1 | 14770309, 14770310
MAR05548 | homoserine [cytosol] + tyrosine [extracellular] <=> homoserine [extracellular] + tyrosine [cytosol] | several | - | SLC7A5 | 14770309, 14770310
MAR05566 | homoserine [cytosol] + proline [extracellular] <=> homoserine [extracellular] + proline [cytosol] | several | - | SLC7A5 | 14770309, 14770310
MAR05573 | homoserine [cytosol] + valine [extracellular] <=> homoserine [extracellular] + valine [cytosol] | several | - | SLC7A5 | 14770309, 14770310
MAR05575 | homoserine [cytosol] + threonine [extracellular] <=> homoserine [extracellular] + threonine [cytosol] | several | - | SLC7A5 | 14770309, 14770310
MAR05577 | homoserine [cytosol] + isoleucine [extracellular] <=> homoserine [extracellular] + isoleucine [cytosol] | several | - | SLC7A5 | 14770309, 14770310
MAR05800 | homoserine [extracellular] + Na+ [extracellular] + serine [cytosol] => homoserine [cytosol] + Na+ [cytosol] + serine [extracellular] | several | - | SLC7A6 | 14770309, 14770310
MAR05645 | homoserine [cytosol] + Na+ [extracellular] + serine [extracellular] => homoserine [extracellular] + Na+ [cytosol] + serine [cytosol] | several | - | SLC7A6 or SLC7A5 | 14770309, 14770310
MAR05801 | homoserine [extracellular] + methionine [cytosol] + Na+ [extracellular] => homoserine [cytosol] + methionine [extracellular] + Na+ [cytosol] | several | - | SLC7A6 | 14770309, 14770310
MAR05660 | homoserine [cytosol] + methionine [extracellular] + Na+ [extracellular] => homoserine [extracellular] + methionine [cytosol] + Na+ [cytosol] | several | - | SLC7A6 or SLC7A5 | 14770309, 14770310
MAR05802 | homoserine [extracellular] + Na+ [extracellular] + tryptophan [cytosol] => homoserine [cytosol] + Na+ [cytosol] + tryptophan [extracellular] | several | - | SLC7A6 | 14770309, 14770310
MAR05675 | homoserine [cytosol] + Na+ [extracellular] + tryptophan [extracellular] => homoserine [extracellular] + Na+ [cytosol] + tryptophan [cytosol] | several | - | SLC7A6 or SLC7A5 | 14770309, 14770310
MAR05803 | homoserine [extracellular] + Na+ [extracellular] + phenylalanine [cytosol] => homoserine [cytosol] + Na+ [cytosol] + phenylalanine [extracellular] | several | - | SLC7A6 | 14770309, 14770310
MAR05690 | homoserine [cytosol] + Na+ [extracellular] + phenylalanine [extracellular] => homoserine [extracellular] + Na+ [cytosol] + phenylalanine [cytosol] | several | - | SLC7A6 | 14770309, 14770310
MAR05804 | homoserine [extracellular] + Na+ [extracellular] + tyrosine [cytosol] => homoserine [cytosol] + Na+ [cytosol] + tyrosine [extracellular] | several | - | SLC7A6 | 14770309, 14770310
MAR05705 | homoserine [cytosol] + Na+ [extracellular] + tyrosine [extracellular] => homoserine [extracellular] + Na+ [cytosol] + tyrosine [cytosol] | several | - | SLC7A6 | 14770309, 14770310
MAR05806 | homoserine [extracellular] + leucine [cytosol] + Na+ [extracellular] => homoserine [cytosol] + leucine [extracellular] + Na+ [cytosol] | several | - | SLC7A6 | 14770309, 14770310
MAR05735 | homoserine [cytosol] + leucine [extracellular] + Na+ [extracellular] => homoserine [extracellular] + leucine [cytosol] + Na+ [cytosol] | several | - | SLC7A6 | 14770309, 14770310
MAR05807 | homoserine [extracellular] + Na+ [extracellular] + proline [cytosol] => homoserine [cytosol] + Na+ [cytosol] + proline [extracellular] | several | - | SLC7A6 | 14770309, 14770310
MAR05750 | homoserine [cytosol] + Na+ [extracellular] + proline [extracellular] => homoserine [extracellular] + Na+ [cytosol] + proline [cytosol] | several | - | SLC7A6 | 14770309, 14770310
MAR05809 | homoserine [extracellular] + Na+ [extracellular] + valine [cytosol] => homoserine [cytosol] + Na+ [cytosol] + valine [extracellular] | several | - | SLC7A6 | 14770309, 14770310
MAR05780 | homoserine [cytosol] + Na+ [extracellular] + valine [extracellular] => homoserine [extracellular] + Na+ [cytosol] + valine [cytosol] | several | - | SLC7A6 | 14770309, 14770310
MAR05810 | homoserine [extracellular] + Na+ [extracellular] + threonine [cytosol] => homoserine [cytosol] + Na+ [cytosol] + threonine [extracellular] | several | - | SLC7A6 | 14770309, 14770310
MAR05795 | homoserine [cytosol] + Na+ [extracellular] + threonine [extracellular] => homoserine [extracellular] + Na+ [cytosol] + threonine [cytosol] | several | - | SLC7A6 | 14770309, 14770310
MAR05811 | homoserine [extracellular] + isoleucine [cytosol] + Na+ [extracellular] => homoserine [cytosol] + isoleucine [extracellular] + Na+ [cytosol] | several | - | SLC7A6 | 14770309, 14770310
MAR05826 | homoserine [cytosol] + isoleucine [extracellular] + Na+ [extracellular] => homoserine [extracellular] + isoleucine [cytosol] + Na+ [cytosol] | several | - | SLC7A6 | 14770309, 14770310
MAR05897 | homoserine [extracellular] + lysine [cytosol] + Na+ [extracellular] => homoserine [cytosol] + lysine [extracellular] + Na+ [cytosol] | several | - | SLC7A6 | 14770309, 14770310
MAR05921 | homoserine [cytosol] + lysine [extracellular] => homoserine [extracellular] + lysine [cytosol] | several | - | SLC7A9 and SLC7A6 and SLC3A1 | 14770309, 14770310 Closed in the default model.
MAR05899 | homoserine [extracellular] + Na+ [extracellular] + ornithine [cytosol] => homoserine [cytosol] + Na+ [cytosol] + ornithine [extracellular] | several | - | SLC7A6 | 14770309, 14770310
MAR05953 | homoserine [cytosol] + ornithine [extracellular] => homoserine [extracellular] + ornithine [cytosol] | several | - | SLC7A9 and SLC7A6 and SLC3A1 | 14770309, 14770310 Closed in the default model.
MAR06379 | homoserine [extracellular] + Na+ [extracellular] => homoserine [cytosol] + Na+ [cytosol] | several | - | SLC7A2 or SLC7A1 or SLC7A3 | 12845534, 10823827, 11452978, 15632147 Closed in the default model.
MAR06383 | H+ [cytosol] + homoserine [extracellular] + Na+ [extracellular] => H+ [extracellular] + homoserine [cytosol] + Na+ [cytosol] | several | - | SLC7A2 or SLC7A1 or SLC7A3 | 12845534 Closed in the default model.
MAR05844 | Na+ [extracellular] + ornithine [cytosol] + serine [extracellular] => Na+ [cytosol] + ornithine [extracellular] + serine [cytosol] | several | - | SLC7A6 | 14770309, 14770310
MAR05094 | ornithine [extracellular] => ornithine [cytosol] | several | - | SLC7A2 or SLC38A4 or SLC7A1 or SLC7A3 | 14770310, 11004451, 15465786, 16082501, 17466261, 7718542, 10049700, 10072483, 10391915, 10574970, 11311135, 11389679, 11557028, 11564694, 11742812, 11827462, 12117417, 12824232, 14574404, 7690540, 9751058, 9759917, 12883891, 16288981, 1904693, 4424190, 6432599, 9868191 Closed in the default model.
MAR05849 | methionine [extracellular] + Na+ [extracellular] + ornithine [cytosol] => methionine [cytosol] + Na+ [cytosol] + ornithine [extracellular] | several | - | SLC7A6 | 14770309, 14770310
MAR05500 | methionine [cytosol] + serine [extracellular] <=> methionine [extracellular] + serine [cytosol] | several | - | SLC7A5 | 14770309, 14770310
MAR05512 | methionine [cytosol] + tryptophan [extracellular] <=> methionine [extracellular] + tryptophan [cytosol] | several | - | SLC7A5 | 14770309, 14770310
MAR05513 | methionine [cytosol] + phenylalanine [extracellular] <=> methionine [extracellular] + phenylalanine [cytosol] | several | - | SLC7A5 | 14770309, 14770310
MAR05514 | methionine [cytosol] + tyrosine [extracellular] <=> methionine [extracellular] + tyrosine [cytosol] | several | - | SLC7A5 | 14770309, 14770310
MAR05517 | methionine [cytosol] + proline [extracellular] <=> methionine [extracellular] + proline [cytosol] | several | - | SLC7A5 | 14770309, 14770310
MAR05519 | methionine [cytosol] + valine [extracellular] <=> methionine [extracellular] + valine [cytosol] | several | - | SLC7A5 | 14770309, 14770310
MAR05520 | methionine [cytosol] + threonine [extracellular] <=> methionine [extracellular] + threonine [cytosol] | several | - | SLC7A5 | 14770309, 14770310
MAR05522 | isoleucine [cytosol] + methionine [extracellular] <=> isoleucine [extracellular] + methionine [cytosol] | several | - | SLC7A5 | 14770309, 14770310
MAR05511 | isoleucine [cytosol] + serine [extracellular] <=> isoleucine [extracellular] + serine [cytosol] | several | - | SLC7A5 | 14770309, 14770310
MAR05532 | isoleucine [cytosol] + tryptophan [extracellular] <=> isoleucine [extracellular] + tryptophan [cytosol] | several | - | SLC7A5 or ABCA1 | 14770309, 14770310
MAR05541 | isoleucine [cytosol] + phenylalanine [extracellular] <=> isoleucine [extracellular] + phenylalanine [cytosol] | several | - | SLC7A5 or ABCA1 | 14770309, 14770310
MAR05549 | isoleucine [cytosol] + tyrosine [extracellular] <=> isoleucine [extracellular] + tyrosine [cytosol] | several | - | SLC7A5 | 14770309, 14770310
MAR05562 | isoleucine [cytosol] + leucine [extracellular] <=> isoleucine [extracellular] + leucine [cytosol] | several | - | SLC7A5 | 14770309, 14770310
MAR05567 | isoleucine [cytosol] + proline [extracellular] <=> isoleucine [extracellular] + proline [cytosol] | several | - | SLC7A5 | 14770309, 14770310
MAR05574 | isoleucine [cytosol] + valine [extracellular] <=> isoleucine [extracellular] + valine [cytosol] | several | - | SLC7A5 | 14770309, 14770310
MAR05576 | isoleucine [cytosol] + threonine [extracellular] <=> isoleucine [extracellular] + threonine [cytosol] | several | - | SLC7A5 | 14770309, 14770310
MAR05815 | isoleucine [extracellular] + Na+ [extracellular] + serine [cytosol] => isoleucine [cytosol] + Na+ [cytosol] + serine [extracellular] | several | - | SLC7A6 | 14770309, 14770310
MAR05646 | isoleucine [cytosol] + Na+ [extracellular] + serine [extracellular] => isoleucine [extracellular] + Na+ [cytosol] + serine [cytosol] | several | - | SLC7A6 or SLC7A5 | 14770309, 14770310
MAR05816 | isoleucine [extracellular] + methionine [cytosol] + Na+ [extracellular] => isoleucine [cytosol] + methionine [extracellular] + Na+ [cytosol] | several | - | SLC7A6 | 14770309, 14770310
MAR05661 | isoleucine [cytosol] + methionine [extracellular] + Na+ [extracellular] => isoleucine [extracellular] + methionine [cytosol] + Na+ [cytosol] | several | - | SLC7A6 or SLC7A5 | 14770309, 14770310
MAR05817 | isoleucine [extracellular] + Na+ [extracellular] + tryptophan [cytosol] => isoleucine [cytosol] + Na+ [cytosol] + tryptophan [extracellular] | several | - | SLC7A6 | 14770309, 14770310
MAR05676 | isoleucine [cytosol] + Na+ [extracellular] + tryptophan [extracellular] => isoleucine [extracellular] + Na+ [cytosol] + tryptophan [cytosol] | several | - | SLC7A6 or SLC7A5 | 14770309, 14770310
MAR05818 | isoleucine [extracellular] + Na+ [extracellular] + phenylalanine [cytosol] => isoleucine [cytosol] + Na+ [cytosol] + phenylalanine [extracellular] | several | - | SLC7A6 | 14770309, 14770310
MAR05691 | isoleucine [cytosol] + Na+ [extracellular] + phenylalanine [extracellular] => isoleucine [extracellular] + Na+ [cytosol] + phenylalanine [cytosol] | several | - | SLC7A6 | 14770309, 14770310
MAR05819 | isoleucine [extracellular] + Na+ [extracellular] + tyrosine [cytosol] => isoleucine [cytosol] + Na+ [cytosol] + tyrosine [extracellular] | several | - | SLC7A6 | 14770309, 14770310
MAR05706 | isoleucine [cytosol] + Na+ [extracellular] + tyrosine [extracellular] => isoleucine [extracellular] + Na+ [cytosol] + tyrosine [cytosol] | several | - | SLC7A6 | 14770309, 14770310
MAR05821 | isoleucine [extracellular] + leucine [cytosol] + Na+ [extracellular] => isoleucine [cytosol] + leucine [extracellular] + Na+ [cytosol] | several | - | SLC7A6 | 14770309, 14770310
MAR05736 | isoleucine [cytosol] + leucine [extracellular] + Na+ [extracellular] => isoleucine [extracellular] + leucine [cytosol] + Na+ [cytosol] | several | - | SLC7A6 | 14770309, 14770310
MAR05822 | isoleucine [extracellular] + Na+ [extracellular] + proline [cytosol] => isoleucine [cytosol] + Na+ [cytosol] + proline [extracellular] | several | - | SLC7A6 | 14770309, 14770310
MAR05751 | isoleucine [cytosol] + Na+ [extracellular] + proline [extracellular] => isoleucine [extracellular] + Na+ [cytosol] + proline [cytosol] | several | - | SLC7A6 | 14770309, 14770310
MAR05824 | isoleucine [extracellular] + Na+ [extracellular] + valine [cytosol] => isoleucine [cytosol] + Na+ [cytosol] + valine [extracellular] | several | - | SLC7A6 | 14770309, 14770310
MAR05781 | isoleucine [cytosol] + Na+ [extracellular] + valine [extracellular] => isoleucine [extracellular] + Na+ [cytosol] + valine [cytosol] | several | - | SLC7A6 | 14770309, 14770310
MAR05825 | isoleucine [extracellular] + Na+ [extracellular] + threonine [cytosol] => isoleucine [cytosol] + Na+ [cytosol] + threonine [extracellular] | several | - | SLC7A6 | 14770309, 14770310
MAR05796 | isoleucine [cytosol] + Na+ [extracellular] + threonine [extracellular] => isoleucine [extracellular] + Na+ [cytosol] + threonine [cytosol] | several | - | SLC7A6 | 14770309, 14770310
MAR05902 | isoleucine [extracellular] + lysine [cytosol] + Na+ [extracellular] => isoleucine [cytosol] + lysine [extracellular] + Na+ [cytosol] | several | - | SLC7A6 | 14770309, 14770310
MAR05922 | isoleucine [cytosol] + lysine [extracellular] => isoleucine [extracellular] + lysine [cytosol] | several | - | SLC7A9 and SLC7A6 and SLC3A1 | 14770309, 14770310 Closed in the default model.
MAR05904 | isoleucine [extracellular] + Na+ [extracellular] + ornithine [cytosol] => isoleucine [cytosol] + Na+ [cytosol] + ornithine [extracellular] | several | - | SLC7A6 | 14770309, 14770310
MAR05954 | isoleucine [cytosol] + ornithine [extracellular] => isoleucine [extracellular] + ornithine [cytosol] | several | - | SLC7A9 and SLC7A6 and SLC3A1 | 14770309, 14770310 Closed in the default model.
MAR09594 | chloride [extracellular] + isoleucine [extracellular] + 2 Na+ [extracellular] => chloride [cytosol] + isoleucine [cytosol] + 2 Na+ [cytosol] | several | - | SLC6A9 or SLC6A14 | - Closed in the default model.
MAR05107 | isoleucine [cytosol] + H+ [inner mitochondria] => H+ [mitochondria] + isoleucine [mitochondria] | several | - | - | - Closed in the default model.
MAR01464: Transport of Isoleucine, Mitochondrial | isoleucine [cytosol] <=> isoleucine [mitochondria] | several | 1.1.1.42 | - | 11004451
MAR09891: Iso-Leucine Transport by B0At3 | chloride [extracellular] + isoleucine [extracellular] + Na+ [extracellular] => chloride [cytosol] + isoleucine [cytosol] + Na+ [cytosol] | several | - | CLTRN and SLC6A18 | - Closed in the default model.
MAR05854 | Na+ [extracellular] + ornithine [cytosol] + tryptophan [extracellular] => Na+ [cytosol] + ornithine [extracellular] + tryptophan [cytosol] | several | - | SLC7A6 | 14770309, 14770310
MAR05942 | ornithine [extracellular] + serine [cytosol] => ornithine [cytosol] + serine [extracellular] | several | - | SLC7A9 and SLC7A6 and SLC3A1 | 14770309, 14770310 Closed in the default model.
MAR05859 | Na+ [extracellular] + ornithine [cytosol] + phenylalanine [extracellular] => Na+ [cytosol] + ornithine [extracellular] + phenylalanine [cytosol] | several | - | SLC7A6 | 14770309, 14770310
MAR05943 | methionine [cytosol] + ornithine [extracellular] => methionine [extracellular] + ornithine [cytosol] | several | - | SLC7A9 and SLC7A6 and SLC3A1 | 14770309, 14770310 Closed in the default model.
MAR05650 | methionine [extracellular] + Na+ [extracellular] + serine [cytosol] => methionine [cytosol] + Na+ [cytosol] + serine [extracellular] | several | - | SLC7A6 or SLC7A5 | 14770309, 14770310
MAR05635 | methionine [cytosol] + Na+ [extracellular] + serine [extracellular] => methionine [extracellular] + Na+ [cytosol] + serine [cytosol] | several | - | SLC7A6 or SLC7A5 | 14770309, 14770310
MAR05651 | methionine [extracellular] + Na+ [extracellular] + tryptophan [cytosol] => methionine [cytosol] + Na+ [cytosol] + tryptophan [extracellular] | several | - | SLC7A6 or SLC7A5 | 14770309, 14770310
MAR05666 | methionine [cytosol] + Na+ [extracellular] + tryptophan [extracellular] => methionine [extracellular] + Na+ [cytosol] + tryptophan [cytosol] | several | - | SLC7A6 or SLC7A5 | 14770309, 14770310
MAR05652 | methionine [extracellular] + Na+ [extracellular] + phenylalanine [cytosol] => methionine [cytosol] + Na+ [cytosol] + phenylalanine [extracellular] | several | - | SLC7A6 or SLC7A5 | 14770309, 14770310
MAR05681 | methionine [cytosol] + Na+ [extracellular] + phenylalanine [extracellular] => methionine [extracellular] + Na+ [cytosol] + phenylalanine [cytosol] | several | - | SLC7A6 | 14770309, 14770310
MAR05653 | methionine [extracellular] + Na+ [extracellular] + tyrosine [cytosol] => methionine [cytosol] + Na+ [cytosol] + tyrosine [extracellular] | several | - | SLC7A6 or SLC7A5 | 14770309, 14770310
MAR05696 | methionine [cytosol] + Na+ [extracellular] + tyrosine [extracellular] => methionine [extracellular] + Na+ [cytosol] + tyrosine [cytosol] | several | - | SLC7A6 | 14770309, 14770310
MAR05655 | leucine [cytosol] + methionine [extracellular] + Na+ [extracellular] => leucine [extracellular] + methionine [cytosol] + Na+ [cytosol] | several | - | SLC7A6 or SLC7A5 | 14770309, 14770310
MAR05725 | leucine [extracellular] + Na+ [extracellular] + serine [cytosol] => leucine [cytosol] + Na+ [cytosol] + serine [extracellular] | several | - | SLC7A6 | 14770309, 14770310
MAR05640 | leucine [cytosol] + Na+ [extracellular] + serine [extracellular] => leucine [extracellular] + Na+ [cytosol] + serine [cytosol] | several | - | SLC7A6 or SLC7A5 | 14770309, 14770310
MAR05726 | leucine [extracellular] + methionine [cytosol] + Na+ [extracellular] => leucine [cytosol] + methionine [extracellular] + Na+ [cytosol] | several | - | SLC7A6 | 14770309, 14770310
MAR05670 | leucine [cytosol] + Na+ [extracellular] + tryptophan [extracellular] => leucine [extracellular] + Na+ [cytosol] + tryptophan [cytosol] | several | - | SLC7A6 or SLC7A5 | 14770309, 14770310
MAR05727 | leucine [extracellular] + Na+ [extracellular] + tryptophan [cytosol] => leucine [cytosol] + Na+ [cytosol] + tryptophan [extracellular] | several | - | SLC7A6 | 14770309, 14770310
MAR05685 | leucine [cytosol] + Na+ [extracellular] + phenylalanine [extracellular] => leucine [extracellular] + Na+ [cytosol] + phenylalanine [cytosol] | several | - | SLC7A6 | 14770309, 14770310
MAR05728 | leucine [extracellular] + Na+ [extracellular] + phenylalanine [cytosol] => leucine [cytosol] + Na+ [cytosol] + phenylalanine [extracellular] | several | - | SLC7A6 | 14770309, 14770310
MAR05700 | leucine [cytosol] + Na+ [extracellular] + tyrosine [extracellular] => leucine [extracellular] + Na+ [cytosol] + tyrosine [cytosol] | several | - | SLC7A6 | 14770309, 14770310
MAR05729 | leucine [extracellular] + Na+ [extracellular] + tyrosine [cytosol] => leucine [cytosol] + Na+ [cytosol] + tyrosine [extracellular] | several | - | SLC7A6 | 14770309, 14770310
MAR05746 | leucine [cytosol] + Na+ [extracellular] + proline [extracellular] => leucine [extracellular] + Na+ [cytosol] + proline [cytosol] | several | - | SLC7A6 | 14770309, 14770310
MAR05731 | leucine [extracellular] + Na+ [extracellular] + proline [cytosol] => leucine [cytosol] + Na+ [cytosol] + proline [extracellular] | several | - | SLC7A6 | 14770309, 14770310
MAR05776 | leucine [cytosol] + Na+ [extracellular] + valine [extracellular] => leucine [extracellular] + Na+ [cytosol] + valine [cytosol] | several | - | SLC7A6 | 14770309, 14770310
MAR05733 | leucine [extracellular] + Na+ [extracellular] + valine [cytosol] => leucine [cytosol] + Na+ [cytosol] + valine [extracellular] | several | - | SLC7A6 | 14770309, 14770310
MAR05791 | leucine [cytosol] + Na+ [extracellular] + threonine [extracellular] => leucine [extracellular] + Na+ [cytosol] + threonine [cytosol] | several | - | SLC7A6 | 14770309, 14770310
MAR05734 | leucine [extracellular] + Na+ [extracellular] + threonine [cytosol] => leucine [cytosol] + Na+ [cytosol] + threonine [extracellular] | several | - | SLC7A6 | 14770309, 14770310
MAR05916 | leucine [cytosol] + lysine [extracellular] => leucine [extracellular] + lysine [cytosol] | several | - | SLC7A9 and SLC7A6 and SLC3A1 | 14770309, 14770310 Closed in the default model.
MAR05874 | leucine [extracellular] + Na+ [extracellular] + ornithine [cytosol] => leucine [cytosol] + Na+ [cytosol] + ornithine [extracellular] | several | - | SLC7A6 | 14770309, 14770310
MAR05948 | leucine [cytosol] + ornithine [extracellular] => leucine [extracellular] + ornithine [cytosol] | several | - | SLC7A9 and SLC7A6 and SLC3A1 | 14770309, 14770310 Closed in the default model.
MAR09595 | chloride [extracellular] + leucine [extracellular] + 2 Na+ [extracellular] => chloride [cytosol] + leucine [cytosol] + 2 Na+ [cytosol] | several | - | SLC6A9 or SLC6A14 | - Closed in the default model.
MAR05109 | leucine [cytosol] + H+ [inner mitochondria] => H+ [mitochondria] + leucine [mitochondria] | several | - | - | - Closed in the default model.
MAR01480: Transport of L-Leucine, Mitochondrial | leucine [cytosol] <=> leucine [mitochondria] | several | 1.1.1.28 | - | 11004451
MAR06859: Transport of 3, 4-Dihydroxy-L-Phenylalanine by Lat1 in Association with 4F2Hc, Across the Apical Surface of the Membranes | L-dopa [extracellular] + leucine [cytosol] => L-dopa [cytosol] + leucine [extracellular] | several | - | SLC7A5 and SLC3A2 | 19035290, 12634921, 11901210
MAR08081 | L-dopa [cytosol] <=> L-dopa [extracellular] | several | - | SLC16A10 | -
MAR09403: Transport of L-Kynurenine | leucine [cytosol] + kynurenine [extracellular] <=> kynurenine [cytosol] + leucine [extracellular] | several | 5.1.3.1 | SLC43A1 | -
MAR09892: Leucine Transport by B0At3 | chloride [extracellular] + leucine [extracellular] + Na+ [extracellular] => chloride [cytosol] + leucine [cytosol] + Na+ [cytosol] | several | - | CLTRN and SLC6A18 | - Closed in the default model.
MAR06892: Transport of L-Cystine in Exchange of L-Leucine by B0, +At Transporter | cystine [extracellular] + leucine [cytosol] => cystine [cytosol] + leucine [extracellular] | several | - | SLC7A9 and SLC3A1 | 10958334, 19184091, 18195088, 11546643 Closed in the default model.
MAR10162: Transport of 3-O-Methyldopa | leucine [cytosol] + 3-O-methyldopa [extracellular] <=> 3-O-methyldopa [cytosol] + leucine [extracellular] | several | - | - | 2095572
MAR11469: Transport of 3-Methoxy-Tyrosine into Mitochondrial | 3-O-methyldopa [cytosol] => 3-O-methyldopa [mitochondria] | several | - | - | - Closed in the default model.
MAR07149: Hydrolysis of Leucylleucine | H2O + Leucylleucine <=> 2 leucine | cytosol | - | LAP3 | 1908238, 1931152
MAR09974: Transport of Methyl-Histidine by System L Transport (Lat1) | leucine [cytosol] + 3-Methylhistidine [extracellular] => leucine [extracellular] + 3-Methylhistidine [cytosol] | several | 3.1.1.4 | - | 2506342 Closed in the default model.
MAR09973: Transport of Methyl-Histidine by System N Transport | Na+ [cytosol] + 3-Methylhistidine [cytosol] => Na+ [extracellular] + 3-Methylhistidine [extracellular] | several | 3.1.1.4 | - | 2506342 Closed in the default model.
MAR09975: Transport of Methyl-Histidine by System L Transport (Lat2) | phenylalanine [cytosol] + 3-Methylhistidine [extracellular] <=> phenylalanine [extracellular] + 3-Methylhistidine [cytosol] | several | 3.1.1.4 | - | 2506342
MAR05319 | Na+ [extracellular] + phenylalanine [extracellular] => Na+ [cytosol] + phenylalanine [cytosol] | several | - | SLC7A2 or SLC38A1 or SLC38A2 or SLC38A4 or SLC7A1 or SLC7A3 or SLC6A19 or SLC6A14 | - Closed in the default model.
MAR05082 | phenylalanine [cytosol] => phenylalanine [extracellular] | several | - | (SLC7A8 and SLC3A2) or SLC7A2 or SLC7A5 or SLC16A10 or SLC36A1 or SLC7A1 or SLC43A1 or SLC7A7 or SLC7A3 or SLC43A2 | 12930836, 16288981, 911815, 10049700, 10574970, 11389679, 11557028, 11564694, 12824232, 14574404 Closed in the default model.
MAR05502 | phenylalanine [cytosol] + serine [extracellular] <=> phenylalanine [extracellular] + serine [cytosol] | several | - | SLC7A5 | 14770309, 14770310
MAR05523 | phenylalanine [cytosol] + tryptophan [extracellular] <=> phenylalanine [extracellular] + tryptophan [cytosol] | several | - | SLC7A5 | 14770309, 14770310
MAR05533 | phenylalanine [cytosol] + tyrosine [extracellular] <=> phenylalanine [extracellular] + tyrosine [cytosol] | several | - | SLC7A5 or ABCA1 | 14770309, 14770310
MAR05536 | phenylalanine [cytosol] + proline [extracellular] <=> phenylalanine [extracellular] + proline [cytosol] | several | - | SLC7A5 or ABCA1 | 14770309, 14770310
MAR05538 | phenylalanine [cytosol] + valine [extracellular] <=> phenylalanine [extracellular] + valine [cytosol] | several | - | SLC7A5 or ABCA1 | 14770309, 14770310
MAR05539 | phenylalanine [cytosol] + threonine [extracellular] <=> phenylalanine [extracellular] + threonine [cytosol] | several | - | SLC7A5 or ABCA1 | 14770309, 14770310
MAR05680 | Na+ [extracellular] + phenylalanine [extracellular] + serine [cytosol] => Na+ [cytosol] + phenylalanine [cytosol] + serine [extracellular] | several | - | SLC7A6 | 14770309, 14770310
MAR05637 | Na+ [extracellular] + phenylalanine [cytosol] + serine [extracellular] => Na+ [cytosol] + phenylalanine [extracellular] + serine [cytosol] | several | - | SLC7A6 or SLC7A5 | 14770309, 14770310
MAR05682 | Na+ [extracellular] + phenylalanine [extracellular] + tryptophan [cytosol] => Na+ [cytosol] + phenylalanine [cytosol] + tryptophan [extracellular] | several | - | SLC7A6 | 14770309, 14770310
MAR05667 | Na+ [extracellular] + phenylalanine [cytosol] + tryptophan [extracellular] => Na+ [cytosol] + phenylalanine [extracellular] + tryptophan [cytosol] | several | - | SLC7A6 or SLC7A5 | 14770309, 14770310
MAR05683 | Na+ [extracellular] + phenylalanine [extracellular] + tyrosine [cytosol] => Na+ [cytosol] + phenylalanine [cytosol] + tyrosine [extracellular] | several | - | SLC7A6 | 14770309, 14770310
MAR05698 | Na+ [extracellular] + phenylalanine [cytosol] + tyrosine [extracellular] => Na+ [cytosol] + phenylalanine [extracellular] + tyrosine [cytosol] | several | - | SLC7A6 | 14770309, 14770310
MAR05686 | Na+ [extracellular] + phenylalanine [extracellular] + proline [cytosol] => Na+ [cytosol] + phenylalanine [cytosol] + proline [extracellular] | several | - | SLC7A6 | 14770309, 14770310
MAR05743 | Na+ [extracellular] + phenylalanine [cytosol] + proline [extracellular] => Na+ [cytosol] + phenylalanine [extracellular] + proline [cytosol] | several | - | SLC7A6 | 14770309, 14770310
MAR05688 | Na+ [extracellular] + phenylalanine [extracellular] + valine [cytosol] => Na+ [cytosol] + phenylalanine [cytosol] + valine [extracellular] | several | - | SLC7A6 | 14770309, 14770310
MAR05773 | Na+ [extracellular] + phenylalanine [cytosol] + valine [extracellular] => Na+ [cytosol] + phenylalanine [extracellular] + valine [cytosol] | several | - | SLC7A6 | 14770309, 14770310
MAR05689 | Na+ [extracellular] + phenylalanine [extracellular] + threonine [cytosol] => Na+ [cytosol] + phenylalanine [cytosol] + threonine [extracellular] | several | - | SLC7A6 | 14770309, 14770310
MAR05788 | Na+ [extracellular] + phenylalanine [cytosol] + threonine [extracellular] => Na+ [cytosol] + phenylalanine [extracellular] + threonine [cytosol] | several | - | SLC7A6 | 14770309, 14770310
MAR07179: Transport of L-Phenylalanine by Atb0 Transporter | chloride [extracellular] + 2 Na+ [extracellular] + phenylalanine [extracellular] => chloride [cytosol] + 2 Na+ [cytosol] + phenylalanine [cytosol] | several | - | SLC6A14 | 18195088 Closed in the default model.
MAR05945 | ornithine [extracellular] + phenylalanine [cytosol] => ornithine [cytosol] + phenylalanine [extracellular] | several | - | SLC7A9 and SLC7A6 and SLC3A1 | 14770309, 14770310 Closed in the default model.
MAR05864 | Na+ [extracellular] + ornithine [cytosol] + tyrosine [extracellular] => Na+ [cytosol] + ornithine [extracellular] + tyrosine [cytosol] | several | - | SLC7A6 | 14770309, 14770310
MAR05944 | ornithine [extracellular] + tryptophan [cytosol] => ornithine [cytosol] + tryptophan [extracellular] | several | - | SLC7A9 and SLC7A6 and SLC3A1 | 14770309, 14770310 Closed in the default model.
MAR05879 | Na+ [extracellular] + ornithine [cytosol] + proline [extracellular] => Na+ [cytosol] + ornithine [extracellular] + proline [cytosol] | several | - | SLC7A6 | 14770309, 14770310
MAR05946 | ornithine [extracellular] + tyrosine [cytosol] => ornithine [cytosol] + tyrosine [extracellular] | several | - | SLC7A9 and SLC7A6 and SLC3A1 | 14770309, 14770310 Closed in the default model.
MAR05889 | Na+ [extracellular] + ornithine [cytosol] + valine [extracellular] => Na+ [cytosol] + ornithine [extracellular] + valine [cytosol] | several | - | SLC7A6 | 14770309, 14770310
MAR05949 | ornithine [extracellular] + proline [cytosol] => ornithine [cytosol] + proline [extracellular] | several | - | SLC7A9 and SLC7A6 and SLC3A1 | 14770309, 14770310 Closed in the default model.
MAR05894 | Na+ [extracellular] + ornithine [cytosol] + threonine [extracellular] => Na+ [cytosol] + ornithine [extracellular] + threonine [cytosol] | several | - | SLC7A6 | 14770309, 14770310
MAR05951 | ornithine [extracellular] + valine [cytosol] => ornithine [cytosol] + valine [extracellular] | several | - | SLC7A9 and SLC7A6 and SLC3A1 | 14770309, 14770310 Closed in the default model.
MAR06301 | lysine [mitochondria] + ornithine [cytosol] + H+ [inner mitochondria] => H+ [mitochondria] + lysine [cytosol] + ornithine [mitochondria] | several | - | SLC25A15 or SLC25A2 | 14598172 Closed in the default model.
MAR05877 | lysine [cytosol] + Na+ [extracellular] + proline [extracellular] => lysine [extracellular] + Na+ [cytosol] + proline [cytosol] | several | - | SLC7A6 | 14770309, 14770310
MAR05917 | lysine [extracellular] + proline [cytosol] => lysine [cytosol] + proline [extracellular] | several | - | SLC7A9 and SLC7A6 and SLC3A1 | 14770309, 14770310 Closed in the default model.
MAR05887 | lysine [cytosol] + Na+ [extracellular] + valine [extracellular] => lysine [extracellular] + Na+ [cytosol] + valine [cytosol] | several | - | SLC7A6 | 14770309, 14770310
MAR05919 | lysine [extracellular] + valine [cytosol] => lysine [cytosol] + valine [extracellular] | several | - | SLC7A9 and SLC7A6 and SLC3A1 | 14770309, 14770310 Closed in the default model.
MAR05892 | lysine [cytosol] + Na+ [extracellular] + threonine [extracellular] => lysine [extracellular] + Na+ [cytosol] + threonine [cytosol] | several | - | SLC7A6 | 14770309, 14770310
MAR05920 | lysine [extracellular] + threonine [cytosol] => lysine [cytosol] + threonine [extracellular] | several | - | SLC7A9 and SLC7A6 and SLC3A1 | 14770309, 14770310 Closed in the default model.
MAR06302 | lysine [cytosol] + ornithine [mitochondria] + H+ [inner mitochondria] => H+ [mitochondria] + lysine [mitochondria] + ornithine [cytosol] | several | - | SLC25A15 or SLC25A2 | 14598172 Closed in the default model.
MAR06321 | H+ [cytosol] + lysine [mitochondria] => H+ [mitochondria] + lysine [cytosol] | several | - | SLC25A15 or SLC25A2 | 14598172, 8132483 Closed in the default model.
MAR08016 | lysine [cytosol] => lysine [peroxisome] | several | - | - | -
MAR08918 | lysine [cytosol] => lysine [nucleus] | several | - | - | - Closed in the default model.
MAR05091 | threonine [extracellular] => threonine [cytosol] | several | - | (SLC7A8 and SLC3A2) or SLC7A2 or SLC7A5 or SLC36A1 or SLC7A10 or SLC7A1 or SLC43A1 or SLC7A7 or SLC7A3 or SLC43A2 | 12930836, 16288981, 911815, 10049700, 10574970, 11389679, 11557028, 11564694, 12824232, 14574404 Closed in the default model.
MAR05509 | serine [cytosol] + threonine [extracellular] <=> serine [extracellular] + threonine [cytosol] | several | - | SLC7A5 | 14770309, 14770310
MAR05079 | serine [extracellular] => serine [cytosol] | several | - | (SLC7A8 and SLC3A2) or SLC7A2 or SLC7A5 or SLC36A1 or SLC7A10 or SLC7A1 or SLC43A1 or SLC7A7 or SLC7A3 or SLC43A2 | 12930836, 16288981, 911815, 10049700, 10574970, 11389679, 11557028, 11564694, 12824232, 14574404 Closed in the default model.
MAR05501 | serine [cytosol] + tryptophan [extracellular] <=> serine [extracellular] + tryptophan [cytosol] | several | - | SLC7A5 | 14770309, 14770310
MAR05503 | serine [cytosol] + tyrosine [extracellular] <=> serine [extracellular] + tyrosine [cytosol] | several | - | SLC7A5 | 14770309, 14770310
MAR05506 | proline [cytosol] + serine [extracellular] <=> proline [extracellular] + serine [cytosol] | several | - | SLC7A5 | 14770309, 14770310
MAR05322 | Na+ [extracellular] + proline [extracellular] => Na+ [cytosol] + proline [cytosol] | several | - | SLC6A7 or SLC6A15 or SLC38A1 or SLC38A2 or SLC38A4 or SLC6A20 | 12845534, 10823827, 11452978, 15632147 Closed in the default model.
MAR05087 | proline [cytosol] => proline [extracellular] | several | - | SLC7A2 or SLC7A8 or SLC7A5 or SLC36A1 or SLC7A1 or SLC43A1 or SLC7A7 or SLC7A3 or SLC43A2 | 12930836, 16288981, 911815, 10049700, 10574970, 11389679, 11557028, 11564694, 12824232, 14574404 Closed in the default model.
MAR05527 | proline [cytosol] + tryptophan [extracellular] <=> proline [extracellular] + tryptophan [cytosol] | several | - | SLC7A5 or ABCA1 | 14770309, 14770310
MAR05544 | proline [cytosol] + tyrosine [extracellular] <=> proline [extracellular] + tyrosine [cytosol] | several | - | SLC7A5 | 14770309, 14770310
MAR05564 | proline [cytosol] + valine [extracellular] <=> proline [extracellular] + valine [cytosol] | several | - | SLC7A5 | 14770309, 14770310
MAR05565 | proline [cytosol] + threonine [extracellular] <=> proline [extracellular] + threonine [cytosol] | several | - | SLC7A5 | 14770309, 14770310
MAR05740 | Na+ [extracellular] + proline [extracellular] + serine [cytosol] => Na+ [cytosol] + proline [cytosol] + serine [extracellular] | several | - | SLC7A6 | 14770309, 14770310
MAR05641 | Na+ [extracellular] + proline [cytosol] + serine [extracellular] => Na+ [cytosol] + proline [extracellular] + serine [cytosol] | several | - | SLC7A6 or SLC7A5 | 14770309, 14770310
MAR05741 | methionine [cytosol] + Na+ [extracellular] + proline [extracellular] => methionine [extracellular] + Na+ [cytosol] + proline [cytosol] | several | - | SLC7A6 | 14770309, 14770310
MAR05656 | methionine [extracellular] + Na+ [extracellular] + proline [cytosol] => methionine [cytosol] + Na+ [cytosol] + proline [extracellular] | several | - | SLC7A6 or SLC7A5 | 14770309, 14770310
MAR05771 | methionine [cytosol] + Na+ [extracellular] + valine [extracellular] => methionine [extracellular] + Na+ [cytosol] + valine [cytosol] | several | - | SLC7A6 | 14770309, 14770310
MAR05658 | methionine [extracellular] + Na+ [extracellular] + valine [cytosol] => methionine [cytosol] + Na+ [cytosol] + valine [extracellular] | several | - | SLC7A6 or SLC7A5 | 14770309, 14770310
MAR05786 | methionine [cytosol] + Na+ [extracellular] + threonine [extracellular] => methionine [extracellular] + Na+ [cytosol] + threonine [cytosol] | several | - | SLC7A6 | 14770309, 14770310
MAR05659 | methionine [extracellular] + Na+ [extracellular] + threonine [cytosol] => methionine [cytosol] + Na+ [cytosol] + threonine [extracellular] | several | - | SLC7A6 or SLC7A5 | 14770309, 14770310
MAR05112 | methionine [cytosol] => methionine [mitochondria] | several | - | - | 911815, 12930836, 16288981 Closed in the default model.
MAR05326 | Na+ [extracellular] + threonine [extracellular] => Na+ [cytosol] + threonine [cytosol] | several | - | SLC6A15 or SLC38A1 or SLC38A2 or SLC38A4 or SLC6A14 | 12845534, 10823827, 11452978, 15632147 Closed in the default model.
MAR05530 | threonine [cytosol] + tryptophan [extracellular] <=> threonine [extracellular] + tryptophan [cytosol] | several | - | SLC7A5 or ABCA1 | 14770309, 14770310
MAR05547 | threonine [cytosol] + tyrosine [extracellular] <=> threonine [extracellular] + tyrosine [cytosol] | several | - | SLC7A5 or SLC4A5 | 14770309, 14770310